Agrobacterium tumefaciens str. C58 SEED model (ModelSEED/ProjectNotebooks): Inorganic Sulfur Assimilation
Organism: Agrobacterium fabrum str. C58
7 reactions and 6 genes.

1. ATP:sulfate adenylyltransferase, EC 2.7.7.4
   ATP + Sulfate + H+ <-> PPi + APS  (cytosol)
   Genes: peg.1178 or peg.1179

2. ATP:adenylylsulfate 3'-phosphotransferase, EC 2.7.1.25
   ATP + APS <-> ADP + 3-phosphoadenylylsulfate  (cytosol)
   Genes: peg.1178

3. adenosine 3',5'-bisphosphate,sulfite:oxidized-thioredoxin oxidoreductase, EC 1.8.4.8
   3-phosphoadenylylsulfate + trdrd -> Adenosine 3-5-bisphosphate + Sulfite + trdox  (cytosol)
   Genes: peg.1180

4. Adenosine 3',5'-bisphosphate 3'(2')-phosphohydrolase, EC 3.1.3.7
   H2O + Adenosine 3-5-bisphosphate -> Phosphate + AMP + H+  (cytosol)
   Genes: peg.2262

5. hydrogen-sulfide:NADP+ oxidoreductase, EC 1.8.1.2
   3 NADPH + 4 H+ + Sulfite -> 3 H2O + 3 NADP + H2S  (cytosol)
   Genes: peg.1863

6. APSPTi, EC 1.8.4.10
   APS + trdrd -> AMP + Sulfite + trdox  (cytosol)
   Genes: peg.1180

7. Ferredoxin:NADP+ oxidoreductase, EC 1.18.1.2
   NADP + H+ + Reducedferredoxin <-> NADPH + Oxidizedferredoxin  (cytosol)
   Genes: peg.1865